270498.27 (emmamglass/ProbioticsAndWomensHealth): Propanoate metabolism
Organism: Christensenella hongkongensis
8 reactions and 19 genes.
The model file names no subsystems; reactions are grouped by the subsystem or pathway that their identifiers have in BiGG, VMH, KEGG or MetaCyc, so a group may be only a fragment of its pathway.
Identifiers like cmiu:B1H56_00755 are KEGG genes, often of other species, which seem to stand in for this genome's matching genes.

1. Lactoyl-Coa:Propanoate Coa-Transferase, EC 2.8.3.-, 2.8.3.1
   Lactoyl-CoA + Propionate ⇌ L-Lactate + Propionyl-CoA  (cytosol)
   Genes: cmiu:B1H56_00755

2. PTAALT-RXN, EC 2.3.1.-, 2.3.1.222, 2.3.1.8
   Phosphate + Propionyl-CoA ⇌ CoA + Propionyl phosphate  (cytosol)
   Genes: roc:HF520_10200 or cmiu:B1H56_03345 or rtg:NCTC13098_06494

3. ATP:propanoate phosphotransferase, EC 2.7.2.1, 2.7.2.15
   ATP + Propionate ⇌ Propionyl phosphate + ADP  (cytosol)
   Genes: cmiu:B1H56_03350

4. Propionyladenylate:Coa Propionyltransferase, EC 6.2.1.1, 6.2.1.17
   CoA + Propionyladenylate ⇌ AMP + H+ + Propionyl-CoA  (cytosol)
   Genes: rch:RUM_09930 or ruk:A4V00_09210 or cmiu:B1H56_04770 or cmiu:B1H56_13645

5. 2-Oxobutanoate formate lyase, EC 2.3.1.-, 2.3.1.54
   CoA + 2-Oxobutyrate ⇌ Formate + Propionyl-CoA  (cytosol)
   Genes: erm:EYR00_04225 or cno:NT01CX_0385 or cace:CACET_c16830 or cno:NT01CX_1220 or str:Sterm_3703 or cgo:Corgl_0226 or cbut:ATN24_18670

6. ATP:propanoate adenyltransferase, EC 6.2.1.1, 6.2.1.17
   ATP + Propionate → Propionyladenylate + PPi  (cytosol)
   Genes: rch:RUM_09930 or ruk:A4V00_09210 or cmiu:B1H56_04770 or cmiu:B1H56_13645

7. Propane-1,2-diol:NAD+ oxidoreductase, EC 1.1.1.77
   1,2-Propanediol + NAD ⇌ NADH + H+ + L-Lactaldehyde  (cytosol)
   Genes: cmiu:B1H56_07465

8. 2-Hydroxybutyrate:NAD+ oxidoreductase, EC 1.1.1.27
   2-Hydroxybutyrate + NAD ⇌ NADH + H+ + 2-Oxobutyrate  (cytosol)
   Genes: aft:BBF96_14765 or cmiu:B1H56_01465

Genes: cmiu:B1H56_00755, cmiu:B1H56_03350, roc:HF520_10200, cmiu:B1H56_03345, rtg:NCTC13098_06494, rch:RUM_09930, ruk:A4V00_09210, cmiu:B1H56_04770, cmiu:B1H56_13645, erm:EYR00_04225, cno:NT01CX_0385, cace:CACET_c16830, cno:NT01CX_1220, str:Sterm_3703, cgo:Corgl_0226, cbut:ATN24_18670, cmiu:B1H56_07465, aft:BBF96_14765, cmiu:B1H56_01465